1386968.3 (emmamglass/PATHGENN): Biotin metabolism
Organism: Francisella tularensis subsp. novicida PA10-7858
7 reactions and 9 genes.
The model file names no subsystems; reactions are grouped by the subsystem or pathway that their identifiers have in BiGG, VMH, KEGG or MetaCyc, so a group may be only a fragment of its pathway.
Gene identifiers with a prefix, such as fcf:FNFX1_0823, appear to be sequence matches in KEGG and can belong to other species.

- Pimeloyl-CoA + L-Alanine + H+ <-> 8-Amino-7-oxononanoate + CoA + CO2 in the cytosol. 6-Carboxyhexanoyl-Coa:L-Alanine C-Carboxyhexanoyltransferase (Decarboxylating) (EC 2.3.1.47), encoded by fcf:FNFX1_0823 or ptt:VY86_14285.
- S-Adenosyl-L-methionine + 8-Amino-7-oxononanoate <-> S-Adenosyl-4-methylthio-2-oxobutanoate + 7-8-Diaminononanoate in the cytosol. 7,8-diaminonanoate transaminase (EC 2.6.1.62), encoded by fcf:FNFX1_0825.
- 7-8-Diaminononanoate + ATP + CO2 -> Dethiobiotin + ADP + Phosphate + 3 H+ in the cytosol. 7,8-Diaminononanoate:carbon-dioxide cyclo-ligase (EC 6.3.3.3), encoded by sgl:SG1466.
- BIOT + ATP -> Biotinyl-5-AMP + PPi in the cytosol. Biotin:CoA ligase (AMP-forming) (EC 6.2.1.11, 6.3.4.10, 6.3.4.11), encoded by ftd:AS84_1728 or ftn:FTN_0568.
- Apo-[carboxylase] + Biotinyl-5-AMP <-> Holo-[carboxylase] + AMP + 2 H+ in the cytosol. Biotinyl-5'-AMP:apo-[carboxylase] ligase (AMP-forming) (EC 6.3.4.10, 6.3.4.11, 6.3.4.15), encoded by ftd:AS84_1728 or ftn:FTN_0568.
- O-[S-(6-methoxycarbonylhexanoyl)pantetheine-4'-phosphoryl]-L-serine(1-) residue + H2O <-> 7-Hydroxy-7-oxoheptanoyl-[acyl-carrier protein] + Methanol in the cytosol. Pimelyl-[Acyl-Carrier Protein] Methyl Ester Hydrolase (EC 3.1.1.85), encoded by ftu:FTT_0941c.
- S-Adenosyl-L-methionine + Malonyl-CoA <-> Malonyl-CoA methyl ester + S-Adenosyl-homocysteine in the cytosol. S-Adenosyl-L-Methionine:Malonyl-Coa O-Methyltransferase (EC 2.1.1.197), encoded by ftn:FTN_0450 or ftn:FTN_0813.